One subsystem of 1262839.0 (lanl/friendlyNets), a genome-scale metabolic model of Clostridium sp. CAG:780: 70 reactions and 6 genes.
The model file names no subsystems; reactions are grouped by the subsystem or pathway that their identifiers have in BiGG, VMH, KEGG or MetaCyc, so a group may be only a fragment of its pathway.

reaction | equation | compartment | EC | gene rule | PMID
Lead (Pb+2) ABC transporter | Pb [cytosol] + H2O [cytosol] + ATP [cytosol] => Pb [extracellular space] + ADP [cytosol] + Phosphate [cytosol] + H+ [cytosol] | several | - | CCZ17422.1 | -
Cadmium-translocating P-type ATPase | Cd2+ [cytosol] + H2O [cytosol] + ATP [cytosol] => Cd2+ [extracellular space] + ADP [cytosol] + Phosphate [cytosol] + H+ [cytosol] | several | 3.6.3.3, 3.6.3.46, 3.A.3.-.- | CCZ17422.1 | -
cadminum transport out via antiport | H+ [extracellular space] + K+ [extracellular space] + Cd2+ [cytosol] <=> H+ [cytosol] + K+ [cytosol] + Cd2+ [extracellular space] | several | - | CCZ17989.1 | -
Na+/glutamate symport | L-Glutamate [extracellular space] + Na+ [extracellular space] <=> L-Glutamate [cytosol] + Na+ [cytosol] | several | - | CCZ18643.1 | -
phosphate-transporting ATPase | Phosphate [extracellular space] + H2O [cytosol] + ATP [cytosol] => ADP [cytosol] + 2 Phosphate [cytosol] + H+ [cytosol] | several | 3.6.3.27, 3.A.1.7.-, 7.3.2.1 | CCZ17681.1 | -
ZN2t4 | Zn2+ [cytosol] + H+ [extracellular space] + K+ [extracellular space] <=> Zn2+ [extracellular space] + K+ [cytosol] + H+ [cytosol] | several | - | CCZ17989.1 | -
Nitrate reductase (Ubiquinol-8) (periplasm) | Nitrate [cytosol] + Ubiquinol-8 [cytosol] + 2 H+ [cytosol] => Nitrite [cytosol] + Ubiquinone-8 [cytosol] + H2O [cytosol] + 2 H+ [extracellular space] | several | 1.7.99.4 | CCZ18262.1 | -
Nitrate reductase cytochrome-c type (2 protons translocated) | Cytochrome-C-red [cytosol] + 3 H+ [extracellular space] + Nitrate [cytosol] <=> Cytochrome-C-ox [cytosol] + H2O [cytosol] + Nitrite [cytosol] | several | - | CCZ18262.1 | -
Mercury (Hg+2) ABC transporter (periplasm) | Hg2+ [cytosol] + H2O [cytosol] + ATP [cytosol] => Hg2+ [extracellular space] + ADP [cytosol] + Phosphate [cytosol] + H+ [cytosol] | several | - | CCZ17422.1 | -
Biotin ABC transporter | BIOT [extracellular space] + H2O [cytosol] + ATP [cytosol] => BIOT [cytosol] + ADP [cytosol] + Phosphate [cytosol] + H+ [cytosol] | several | - | CCZ17948.1 | -
H2Ot5 | H2O [cytosol] => H2O [extracellular space] | several | - | - | -
Mg2+-importing ATPase | Mg [extracellular space] + H2O [cytosol] + ATP [cytosol] => Mg [cytosol] + ADP [cytosol] + Phosphate [cytosol] + H+ [cytosol] | several | 3.6.3.2, 7.2.2.m | - | -
ATP phosphohydrolase (ferric-ion-transporting) | fe3 [extracellular space] + H2O [cytosol] + ATP [cytosol] => fe3 [cytosol] + ADP [cytosol] + Phosphate [cytosol] + H+ [cytosol] | several | 3.6.3.30, 7.2.2.e | - | -
CO2 transporter via diffusion | CO2 [extracellular space] <=> CO2 [cytosol] | several | - | - | -
ornithine transport via diffusion (extracellular to periplasm) | Ornithine [extracellular space] => Ornithine [cytosol] | several | - | - | -
4-Hydroxybenzoate transport via proton symport | H+ [extracellular space] + 4-Hydroxybenzoate [extracellular space] => 4-Hydroxybenzoate [cytosol] + H+ [cytosol] | several | - | - | -
CoA transporter | CoA [extracellular space] => CoA [cytosol] | several | - | - | -
Dipeptide transport via ABC system (ala-thr) | H2O [cytosol] + ATP [cytosol] + ala-L-Thr-L [extracellular space] => ADP [cytosol] + Phosphate [cytosol] + H+ [cytosol] + ala-L-Thr-L [cytosol] | several | 3.A.1.5.- | - | -
GTP transport via diffusion (extracellular to periplasm) | GTP [extracellular space] => GTP [cytosol] | several | - | - | -
Trimetaphosphate transport in via proton symport | H+ [extracellular space] + Thiamine phosphate [extracellular space] => Thiamine phosphate [cytosol] + H+ [cytosol] | several | - | - | -
oligopeptide-transporting ATPase | H2O [cytosol] + ATP [cytosol] + Gly-Met [extracellular space] => ADP [cytosol] + Phosphate [cytosol] + H+ [cytosol] + Gly-Met [cytosol] | several | 3.6.3.23, 3.A.1.5.- | - | -
Transport of 7,8-diaminononanoate, extracellular | 7-8-Diaminononanoate [cytosol] + H+ [cytosol] => H+ [extracellular space] + 7-8-Diaminononanoate [extracellular space] | several | - | - | -
S-adenosylmethionine permease SAM3 | S-Adenosyl-L-methionine [extracellular space] + H+ [extracellular space] => S-Adenosyl-L-methionine [cytosol] + H+ [cytosol] | several | - | - | -
UMP transport in via proton symport | H+ [extracellular space] + UMP [extracellular space] => H+ [cytosol] + UMP [cytosol] | several | - | - | -
Dinucleoside transport (dGTP) | dGTP [extracellular space] => dGTP [cytosol] | several | - | - | -
Branched chain amino acid:H+ symporter (Isoleucine) | H+ [extracellular space] + L-Isoleucine [extracellular space] => H+ [cytosol] + L-Isoleucine [cytosol] | several | - | - | -
dTTP reversible uniport | TTP [extracellular space] => TTP [cytosol] | several | - | - | -
ARGt2 | L-Arginine [extracellular space] + H+ [extracellular space] => L-Arginine [cytosol] + H+ [cytosol] | several | - | - | -
SERt2 | L-Serine [extracellular space] + H+ [extracellular space] => L-Serine [cytosol] + H+ [cytosol] | several | 2.A.42.-.- | - | -
calcium / sodium antiporter (1:1) | Ca2+ [extracellular space] + Na+ [cytosol] => Ca2+ [cytosol] + Na+ [extracellular space] | several | - | - | -
Heme transport via ABC system | H2O [cytosol] + ATP [cytosol] + Heme [extracellular space] => ADP [cytosol] + Phosphate [cytosol] + Heme [cytosol] + H+ [cytosol] | several | - | - | -
CMP transport in/out via proton symport | CMP [extracellular space] + H+ [extracellular space] => CMP [cytosol] + H+ [cytosol] | several | - | - | -
HISt2 | H+ [extracellular space] + L-Histidine [extracellular space] => H+ [cytosol] + L-Histidine [cytosol] | several | - | - | -
D-Glucosamine 6-phosphate transport via proton symport | H+ [extracellular space] + D-Glucosamine phosphate [extracellular space] => H+ [cytosol] + D-Glucosamine phosphate [cytosol] | several | - | - | -
acetoacetate transport via proton symport | H+ [extracellular space] + Acetoacetate [extracellular space] => H+ [cytosol] + Acetoacetate [cytosol] | several | - | - | -
L-lysine transport in via proton symport (periplasm) | L-Lysine [extracellular space] + H+ [extracellular space] => L-Lysine [cytosol] + H+ [cytosol] | several | - | - | -
chorismate transport in/out via proton symport | H+ [extracellular space] + Chorismate [extracellular space] => Chorismate [cytosol] + H+ [cytosol] | several | - | - | -
L-tryptophan transport in via proton symport | L-Tryptophan [extracellular space] + H+ [extracellular space] => L-Tryptophan [cytosol] + H+ [cytosol] | several | 2.A.3.1.- | - | -
NADP transporter | NADP [extracellular space] => NADP [cytosol] | several | - | - | -
Glycine betaine transport via proton symport, reversible | H+ [extracellular space] + BET [extracellular space] => H+ [cytosol] + BET [cytosol] | several | 2.A.1.6.- | - | -
manganese transport in via proton symport | Mn2+ [extracellular space] + H+ [extracellular space] => Mn2+ [cytosol] + H+ [cytosol] | several | 2.A.55.-.- | - | -
cobalt (Co+2) transport via diffusion (extracellular to periplasm) | Co2+ [extracellular space] => Co2+ [cytosol] | several | - | - | -
spermidine transport in via proton antiport | H+ [cytosol] + Spermidine [extracellular space] => H+ [extracellular space] + Spermidine [cytosol] | several | - | - | -
oligopeptide-transporting ATPase | H2O [cytosol] + ATP [cytosol] + Ala-Leu [extracellular space] => ADP [cytosol] + Phosphate [cytosol] + H+ [cytosol] + Ala-Leu [cytosol] | several | 3.6.3.23, 3.A.1.5.- | - | -
Transport of 8-amino-7-oxononanoate, extracellular | H+ [extracellular space] + 8-Amino-7-oxononanoate [extracellular space] => H+ [cytosol] + 8-Amino-7-oxononanoate [cytosol] | several | - | - | -
oligopeptide-transporting ATPase | H2O [cytosol] + ATP [cytosol] + gly-asp-L [extracellular space] => ADP [cytosol] + Phosphate [cytosol] + H+ [cytosol] + gly-asp-L [cytosol] | several | 3.6.3.23 | - | -
Dinucleoside transport (dATP) | dATP [extracellular space] => dATP [cytosol] | several | - | - | -
phosphate transport in/out via three Na+ symporter | Phosphate [cytosol] + 3 Na+ [cytosol] => Phosphate [extracellular space] + 3 Na+ [extracellular space] | several | 2.A.58.-.- | - | -
trehalose transport via PEP:Pyr PTS | Phosphoenolpyruvate [cytosol] + TRHL [extracellular space] => Trehalose 6-phosphate [cytosol] + Pyruvate [cytosol] | several | - | - | -
TYRt6 | H+ [extracellular space] + L-Tyrosine [extracellular space] => H+ [cytosol] + L-Tyrosine [cytosol] | several | 2.A.3.1.- | - | -
potassium sodium antiporter | K+ [extracellular space] + Na+ [cytosol] => K+ [cytosol] + Na+ [extracellular space] | several | - | - | -
M-diaminopimelic acid ABC transport (periplasm) | H2O [cytosol] + ATP [cytosol] + meso-2,6-Diaminopimelate [extracellular space] => ADP [cytosol] + Phosphate [cytosol] + H+ [cytosol] + meso-2,6-Diaminopimelate [cytosol] | several | 7.4.2.- | - | -
L-valine transport in via proton symport | H+ [extracellular space] + L-Valine [extracellular space] => H+ [cytosol] + L-Valine [cytosol] | several | - | - | -
folate transport via proton simport | H+ [extracellular space] + Folate [extracellular space] => H+ [cytosol] + Folate [cytosol] | several | - | - | -
Dipeptide transport via ABC system (gly-asn) | H2O [cytosol] + ATP [cytosol] + gly-asn-L [extracellular space] => ADP [cytosol] + Phosphate [cytosol] + H+ [cytosol] + gly-asn-L [cytosol] | several | 3.A.1.5.- | - | -
PHEt6 | L-Phenylalanine [extracellular space] + H+ [extracellular space] => L-Phenylalanine [cytosol] + H+ [cytosol] | several | 2.A.3.1.- | - | -
1,2 diacylglycerol transport via flipping (periplasm to cytoplasm, n-C18:0) | 1,2-Diacyl-sn-glycerol dioctadecanoyl [extracellular space] => 1,2-Diacyl-sn-glycerol dioctadecanoyl [cytosol] | several | - | - | -
ATP phosphohydrolase (disaccharide-importing) | H2O [cytosol] + ATP [cytosol] + Sucrose [extracellular space] => ADP [cytosol] + Phosphate [cytosol] + H+ [cytosol] + Sucrose [cytosol] | several | 3.6.3.18 | - | -
Reduced glutathione via ABC system (periplasm) | H2O [cytosol] + ATP [cytosol] + GSH [extracellular space] => ADP [cytosol] + Phosphate [cytosol] + GSH [cytosol] + H+ [cytosol] | several | 7.4.2.i | - | -
2-Aminoethylphosphonate transport via ABC system | H2O [cytosol] + ATP [cytosol] + Ciliatine [extracellular space] => Ciliatine [cytosol] + ADP [cytosol] + Phosphate [cytosol] + H+ [cytosol] | several | - | - | -
ATP phosphohydrolase (disaccharide-importing) | H2O [cytosol] + ATP [cytosol] + Chitobiose [extracellular space] => ADP [cytosol] + Phosphate [cytosol] + H+ [cytosol] + Chitobiose [cytosol] | several | 3.6.3.18 | - | -
D-alanyl-D-alanine (DalaDala) transport via ABC system (periplasm) | H2O [cytosol] + ATP [cytosol] + Ala-Ala [extracellular space] => ADP [cytosol] + Phosphate [cytosol] + H+ [cytosol] + Ala-Ala [cytosol] | several | 3.6.3.23 | - | -
Chloride/proton antiport | H+ [cytosol] + 2 Cl- [extracellular space] => H+ [extracellular space] + 2 Cl- [cytosol] | several | - | - | -
magnesium (Mg+2) transport in/out via proton antiport (periplasm) | 2 H+ [cytosol] + Mg [extracellular space] => 2 H+ [extracellular space] + Mg [cytosol] | several | - | - | -
TRANS-RXNBWI-115525 | H+ [cytosol] + fe3 [extracellular space] => H+ [extracellular space] + fe3 [cytosol] | several | - | - | -
Transport of Fe2+ | H+ [extracellular space] + Fe2+ [extracellular space] => H+ [cytosol] + Fe2+ [cytosol] | several | - | - | -
Copper transport via ABC system | Cu2+ [extracellular space] + H2O [cytosol] + ATP [cytosol] => Cu2+ [cytosol] + ADP [cytosol] + Phosphate [cytosol] + H+ [cytosol] | several | - | CCZ17422.1 | -
Copper-transporting ATPase | H2O [cytosol] + ATP [cytosol] + Cu2+ [cytosol] => ADP [cytosol] + Phosphate [cytosol] + Cu2+ [extracellular space] + H+ [cytosol] | several | 3.6.3.-, 3.6.3.4, 3.A.3.-.- | CCZ17422.1 | -
cytochrome-aa oxidase (2 protons translocated) | cytochrome-aa-red [cytosol] + 0.5 O2 [cytosol] + 4 H+ [cytosol] => cytochrome-aa-ox [cytosol] + H2O [cytosol] + 2 H+ [extracellular space] | several | - | - | -
cytochrome-aa reductase (menaquinol: 2 protons) | Menaquinol 8 [cytosol] + cytochrome-aa-ox [cytosol] => 2 H+ [extracellular space] + Menaquinone 8 [cytosol] + cytochrome-aa-red [cytosol] | several | - | - | -

Subsystem: Transport